2572075.3 (emmamglass/PATHGENN): Reactions with no subsystem
Organism: Campylobacter jejuni
91 reactions and 83 genes.
Identifiers like bcp:BLBCPU_438 are KEGG genes, often of other species, which seem to stand in for this genome's matching genes.

1. 3'(2'),5'-BISPHOSPHATE-NUCLEOTIDASE-RXN, EC 3.1.3.7
   Adenosine 3-5-bisphosphate + H2O => Phosphate + AMP  (cytosol)
   Genes: bcp:BLBCPU_438 or dal:Dalk_2742 or kst:KSMBR1_2007 or cji:CJSA_1591

2. 4-(phosphonooxy)threonine:NAD oxidoreductase, EC 1.1.1.262
   NAD + 4-(Phosphonooxy)-threonine => NADH + CO2 + 3-Amino-2-oxopropyl phosphate  (cytosol)
   Genes: cjq:UC78_1189 or rhj:HZY79_12550

3. Udp-N-Acetyl-D-Galactosamine:D-Glucuronyl-N-Acetyl-1,3-Beta-D-Galactosaminylproteoglycan Beta-1,4-N-Acetylgalactosaminyltransferase, EC 2.4.1.175
   D-Glucuronyl-N-acetyl-1,3-beta-D-galactosaminylproteoglycan + UDP-N-acetyl-D-galactosamine <=> N-Acetyl-beta-D-galactosaminyl-1,4-beta-D-glucuronyl-N-acetyl-1,3- beta-D-galactosaminylproteoglycan + UDP  (cytosol)
   Genes: fbl:Fbal_0446 or ag:BAC00523

4. UDP-glucose:ditrans,octacis-undecaprenyl-phosphate glucose phosphotransferase, EC 2.7.8.31
   (2Z,6Z,10Z,14Z,18Z,22Z,26Z,30Z,34E,38E)-3,7,11,15,19,23,27,31,35,39,43-undecamethyltetratetraconta-2,6,10,14,18,22,26,30,34,38,42-undecaen-1-yl phosphate + UDP-glucose <=> alpha-D-Glucopyranosyl-diphospho-ditrans,octacis-undecaprenol + UMP  (cytosol)
   Genes: bic:LMTR13_09660

5. Aconitate Hydratase, Glyoxysome, EC 4.2.1.3
   Citrate <=> Isocitrate  (cytosol)
   Genes: cjl:PJ17_04040

6. Pled, EC 2.7.7.65
   2 GTP <=> cdiGMP + 2 PPi + 2 H+  (cytosol)
   Genes: paco:AACT_2886 or tjr:TherJR_1765 or slac:SKTS_23530 or had:CDV25_03565 or caby:Cabys_1654 or wen:wHa_01880 or nam:NAMH_1049 or lsd:EMK97_18055 or hmr:Hipma_0333 or dsf:UWK_03168 or micg:GJV80_17860 or tfr:BR63_17360 or drm:Dred_1554

7. Phosphodiesterase (Misleading), EC 3.1.4.52
   H2O + cdiGMP <=> 5'-Phosphoguanylyl(3'->5')guanosine + H+  (cytosol)
   Genes: amac:MASE_09290 or scot:HBA18_16695 or mad:HP15_p187g91 or sks:FCN78_13890

8. 1.3.1.10-RXN, EC 1.3.1.104, 1.3.1.39
   Acyl-[acyl-carrier protein] + NADP <=> trans-2,3-Dehydroacyl-[acyl-carrier protein] + NADPH + H+  (cytosol)
   Genes: cje:Cj1400c

9. Malate Oxidase, EC 1.1.3.3
   O2 + L-Malate => H2O2 + Oxaloacetate  (cytosol)
   Genes: cjs:CJS3_0383

10. 2-oxoglutarate synthase, EC 1.2.7.3
   CO2 + H+ + Succinyl-CoA + Reducedferredoxin <=> CoA + 2-Oxoglutarate + Oxidizedferredoxin  (cytosol)
   Genes: cje:Cj0537 or cje:Cj0536 or cji:CJSA_0505 or cjj:CJJ81176_0560

11. Hydrogen-sulfide:ferredoxin oxidoreductase, EC 1.8.7.1
   7 H+ + Selenite + 6 Reducedferredoxin <=> 3 H2O + Selenide + 6 Oxidizedferredoxin  (cytosol)
   Genes: ppn:Palpr_1617

12. Hydrogen selenide:NADP+ oxidoreductase, EC 1.8.1.2
   3 H2O + 3 NADPH + Selenide => 3 NADP + 10 H+ + Selenite  (cytosol)

13. AMP,sulfite:(acceptor) oxidoreductase, EC 1.8.99.2
   AMP + 2 Cytochrome c3+ + Selenite <=> 2 Cytochrome c2+ + Adenylylselenate  (cytosol)
   Genes: csc:Csac_1641

14. Cytochrome C Oxidase, EC 1.7.2.1, 1.9.3.1
   4 Cytochrome c2+ + O2 + 4 H+ <=> 4 Cytochrome c3+ + 2 H2O  (cytosol)
   Genes: hhy:Halhy_4875 or shew:CKQ84_06780

15. Nitrite:(acceptor) oxidoreductase, EC 1.7.99.4
   H2O + Nitrite + 2 Cytochrome c3+ <=> Nitrate + 3 H+ + 2 Cytochrome c2+  (cytosol)
   Genes: cje:Cj0780

16. Thiosulfate:ferricytochrome-c oxidoreductase, EC 1.8.2.2
   2 H2S2O3 + 2 Cytochrome c3+ => Tetrathionate + 2 H+ + 2 Cytochrome c2+  (cytosol)

17. ATP:adenylylsulfate 3'-phosphotransferase, EC 2.7.1.25
   Adenylylselenate + ATP <=> 3'-Phosphoadenylylselenate + ADP + H+  (cytosol)
   Genes: cad:Curi_c25190 or ave:Arcve_1017 or ahu:A6A40_03165 or taz:TREAZ_1731 or bju:BJ6T_83700 or pmob:HG718_01310

18. (FeFe)-hydrogenase, EC 1.12.7.2, 1.12.99.-
   2 H+ + 2 Reducedferredoxin <=> 2 Oxidizedferredoxin + H2  (cytosol)
   Genes: atm:ANT_22050 or mfo:Metfor_0144 or hala:Hrd1104_02775

19. Monocarboxylic acid amide amidohydrolase, EC 3.5.1.4
   Monocarboxylic acid amide + H2O <=> Carboxylic acid + NH3  (cytosol)
   Genes: lagg:B0E33_10030 or vei:Veis_0353

20. [enzyme]-S-sulfanylcysteine:tRNA-uridine sulfurtransferase(ATP-hydrolysing), EC 2.8.1.4
   tRNA uridine + C15812 + ATP <=> tRNA containing s2U + C15811 + PPi + AMP  (cytosol)
   Genes: cje:Cj1633 or cje:Cj0053c

21. 3-Methyl-2-Oxobutanoate:Lipoamide Oxidoreductase(Decarboxylating And Acceptor-2-Methylpropanoylating), EC 1.2.4.4
   Lipoamide + H+ + 3-Methyl-2-oxobutanoate => S-(2-Methylpropionyl)-dihydrolipoamide + CO2  (cytosol)
   Genes: sta:STHERM_c19760 or nba:CUN60_05185

22. 2-oxoisovalerate dehydrogenase, putative / 3-methyl-2-oxobutanoate dehydrogenase, putative / branched-chain alpha-keto acid dehydrogenase E1 alpha subunit, putative, EC 1.2.4.4
   2-Oxo-3-methylvalerate + H+ + Lipoamide <=> S-(2-Methylbutanoyl)-dihydrolipoamide + CO2  (cytosol)
   Genes: sta:STHERM_c19760 or nba:CUN60_05185

23. N-Acetylmuramoyl-Ala amidohydrolase, EC 3.5.1.28
   N-Acetylmuramoyl-Ala + H2O <=> N-Acetyl-D-muramoate + L-Alanine  (cytosol)
   Genes: cjz:M635_02035 or thet:F1847_00260 or cth:Cthe_0605

24. Protein biosynthesis
   0.5 L-Alanine + 0.25 L-Arginine + 0.5 L-Asparagine + 0.5 L-Aspartate + 0.05 L-Cysteine + 0.25 L-Glutamine + 0.5 L-Glutamate + 0.5 Glycine + 0.05 L-Histidine + 0.5 L-Isoleucine + 0.5 L-Leucine + 0.5 L-Lysine + 0.25 L-Methionine + 0.5 L-Phenylalanine + 0.25 L-Proline + 0.5 L-Serine + 0.5 L-Threonine + 0.05 L-Tryptophan + 0.25 L-Tyrosine + 0.5 L-Valine + H2O + 20 ATP => Protein biosynthesis + 20 ADP + 20 Phosphate  (cytosol)

25. Biomass Reaction
   0.4 Protein biosynthesis + 0.15 RNA transcription + 0.05 DNA replication + 0.05 Lipid + 0.2 Cofactor Pool + 20 H2O + 20 ATP => Biomass + 20 ADP + 20 Phosphate  (cytosol)

26. CTP:tRNA cytidylyltransferase, EC 2.7.7.72
   tRNA with a 3' cytidine + CTP <=> tRNA with a 3' CC + PPi + H+  (cytosol)
   Genes: cje:Cj0789

27. ATP:tRNA adenylyltransferase, EC 2.7.7.72
   tRNA with a 3' CC + ATP <=> tRNA with a 3' CCA end + PPi + H+  (cytosol)
   Genes: cje:Cj0789

28. Os03g0599800 protein, EC 5.4.99.30
   UDP-L-arabinofuranose <=> UDP-L-arabinose  (cytosol)
   Genes: cje:Cj1439c

29. dTDPglucose 4-epimerase, EC 5.1.3.2
   dTDPglucose <=> dTDP-galactose  (cytosol)
   Genes: cjer:H730_06625

30. precorrin-6Y C5,15-methyltransferase (decarboxylating), EC 2.1.1.132
   Cobalt-precorrin 6B + 2 S-Adenosyl-L-methionine <=> Cobalt-precorrin 8 + CO2 + 2 S-Adenosyl-homocysteine + H+  (cytosol)
   Genes: mmx:MmarC6_1451

31. S-adenosyl-L-methionine:tRNA 5-methylaminomethyl-2-thiouridinemethyltransferase, EC 2.1.1.61
   tRNA containing 5-aminomethyl-2-thiouridine + S-Adenosyl-L-methionine <=> tRNA containing 5-methylaminomethyl-2-thiouridylate + S-Adenosyl-homocysteine + H+  (cytosol)
   Genes: cje:Cj1268c

32. (S)-2-Aceto-2-hydroxybutanoate pyruvate-lyase (carboxylating), EC 2.2.1.6
   2-Oxobutyrate + 2-Hydroxyethyl-ThPP <=> 2-Aceto-2-hydroxybutanoate + TPP  (cytosol)
   Genes: cjs:CJS3_0564 or cje:Cj0575

33. (S)-2-Acetolactate pyruvate-lyase (carboxylating), EC 2.2.1.6
   2-Hydroxyethyl-ThPP + Pyruvate <=> (2S)-2-hydroxy-2-methyl-3-oxobutanoate + TPP  (cytosol)
   Genes: cjs:CJS3_0564 or cje:Cj0575

34. 2-Acetolactate pyruvate-lyase (carboxylating), EC 2.2.1.6
   Pyruvate + 2-Hydroxyethyl-ThPP <=> TPP + ALCTT  (cytosol)
   Genes: cjs:CJS3_0564 or cje:Cj0575

35. tRNA containing 5-carboxymethylaminomethyl-2-thiouridine:oxygenoxidoreductase, EC 1.5.3.-
   tRNA containing cnm5s2U + H2O + O2 <=> tRNA containing 5-aminomethyl-2-thiouridine + H2O2 + Glyoxalate  (cytosol)
   Genes: cje:Cj1268c

36. Ornithine Ketoacid Aminotransferase, EC 2.6.1.13
   Glyoxalate + Ornithine => Glycine + L-Glutamate5-semialdehyde  (cytosol)

37. ATP:N-acetyl-D-glucosamine 1-phosphotransferase, EC 2.7.1.162
   N-Acetyl-beta-D-glucosamine + ATP <=> 2-acetamido-2-deoxy-1-O-phosphonato-alpha-D-glucopyranose + ADP + H+  (cytosol)
   Genes: ara:Arad_0037

38. Histidinol dehydrogenase, EC 1.1.1.23
   H2O + 2 NAD + L-Histidinol <=> 2 NADH + 3 H+ + L-Histidine  (cytosol)
   Genes: cje:Cj1598 or tpi:TREPR_3204

39. Methanol Hydrogen Peroxide Oxidoreductase, EC 1.11.1.21, 1.11.1.6, 1.11.1.7
   H2O2 + Methanol => Formaldehyde + 2 H2O  (cytosol)
   Genes: cju:C8J_1303

40. UDP-alpha-D-glucose:glycogenin alpha-D-glucosyltransferase, EC 2.4.1.186
   Glycogenin + UDP-glucose <=> alpha-D-Glucosylglycogenin + UDP  (cytosol)
   Genes: lxl:KDY119_03249

41. O3-Acetyl-L-serine acetate-lyase (adding hydrogen sulfide), EC 2.5.1.47, 2.5.1.49
   H2S2O3 + O-Acetyl-L-serine + trdrd <=> Acetate + H+ + Sulfite + L-Cysteine + trdox  (cytosol)
   Genes: cjd:JJD26997_0902 or cjl:PJ17_09075

42. Hydrogen Sulfide Nadp Oxidoreductase
   3 H2O + NADP + H2S <=> NADPH + 5 H+ + Sulfite  (cytosol)
   Genes: mdr:MDOR_23490

43. thiazole synthesis from xylulose
   1-Deoxy-D-xylulose + L-Tyrosine + L-Cysteine => 4-Hydroxy-benzylalcohol + H2O + CO2 + NH3 + Pyruvate + 2 H+ + 4-Methyl-5--2-hydroxyethyl-thiazole  (cytosol)

44. Ornithine Ketoacid Aminotransferase, EC 2.6.1.13
   Pyruvate + Ornithine => L-Alanine + L-Glutamate5-semialdehyde  (cytosol)

45. Hypothetical enzyme
   H2O + Pyruvate + H+ + Glyceraldehyde3-phosphate => Phosphate + CO2 + 1-Deoxy-D-xylulose  (cytosol)

46. 4-hydroxy-benzyl-alcohol dehydrogenase
   NAD + 4-Hydroxy-benzylalcohol => NADH + H+ + p-Hydroxybenzaldehyde  (cytosol)

47. phosphopantothenate-cysteine ligase
   CTP + L-Cysteine + 4-phosphopantothenate => Phosphate + H+ + CDP + (R)-4'-Phosphopantothenoyl-L-cysteine  (cytosol)

48. tRNA-guanine:queuine tRNA-ribosyltransferase, EC 2.4.2.29
   Base Q + tRNA guanine <=> tRNA queuine + Guanine  (cytosol)
   Genes: psf:PSE_3210 or cjn:ICDCCJ07001_969

49. Atp:L-Selenomethione S-Adenosyltransferase, EC 2.5.1.6
   H2O + ATP + Selenomethionine <=> Se-Adenosylselenomethionine + Phosphate + PPi + H+  (cytosol)
   Genes: cje:Cj1096c

50. Plastoquinol:oxidized-plastocyanin oxidoreductase, EC 1.10.9.1
   Plastoquinol-9 + 2 Oxidized plastocyanin <=> Plastoquinone A + 2 Reduced plastocyanin + 2 H+  (cytosol)
   Genes: gme:Gmet_1922

51. Plastoquinol:oxidized-plastocyanin oxidoreductase, EC 1.10.9.1
   Plastoquinol-1 + 2 Oxidized plastocyanin <=> Plastoquinone-1 + 2 H+ + 2 Reduced plastocyanin  (cytosol)
   Genes: gme:Gmet_1922

52. Acetaldehyde oxime hydro-lyase, EC 4.99.1.5
   Aldoxime <=> H2O + R-CN  (cytosol)
   Genes: noh:G5V57_16060

53. NADH:(quinone-acceptor) oxidoreductase, EC 1.6.5.2
   Vitamin K + NADH + H+ <=> Reduced Vitamin K + NAD  (cytosol)
   Genes: meth:MBMB1_1731

54. Acylphosphatase, EC 3.6.1.7
   H2O + 1,3-Bisphospho-D-glycerate => Phosphate + H+ + 3-Phosphoglycerate  (cytosol)
   Genes: laca:LAC1533_1324

55. UDP-N-acetyl-D-glucosamine:protein-O-beta-N-acetyl-D-glucosaminyl transferase, EC 2.4.1.255
   [Protein]-L-serine + UDP-N-acetylglucosamine <=> [Protein]-3-O-(N-acetyl-D-glucosaminyl)-L-serine + UDP  (cytosol)
   Genes: htq:FRZ44_11400

56. Udp Glucose Nad 6 Oxidoreductase
   H2O + NAD + UDP-glucose => NADH + 4 H+ + UDPglucuronate  (cytosol)
   Genes: cje:Cj1441c

57. Alpha-D-Glucuronate:N-Acetyl-Beta-D-Galactosaminyl-(1->4)-Beta-D-Glucuronosyl-Proteoglycan 3-Beta-Glucuronosyltransferase, EC 2.4.1.226
   N-Acetyl-beta-D-galactosaminyl-(1->4)-beta-D- glucuronosylproteoglycan + UDPglucuronate <=> beta-D-Glucuronosyl-(1->3)-N-acetyl-beta-D-galactosaminyl-(1->4)- beta-D-glucuronosylproteoglycan + UDP  (cytosol)
   Genes: fbl:Fbal_0446 or ag:BAC00523

58. Nitrogen:(NAD) oxidoreductase (N2O-forming), EC 1.7.99.6
   H2O + NAD + N2 => Nitrous oxide + NADH + H+  (cytosol)

59. Nitric Oxide Reductase [Nad(P), Nitrous Oxide-Forming], EC 1.7.1.14
   H2O + Nitrous oxide + NAD(P)+ => H+ + 2 NO + NADH-P-OR-NOP  (cytosol)

60. Nitric Oxide,Nad(P)H:Oxygen Oxidoreductase, EC 1.14.12.17
   2 NO + NADH-P-OR-NOP + 2 O2 => NAD(P)+ + H+ + 2 Nitrate  (cytosol)

61. Sodium Pump, EC 3.6.3.9, 7.2.2.l
   H2O [extracellular] + 2 K+ [extracellular] + 3 Na+ [extracellular] + ATP [cytosol] => 2 K+ [cytosol] + 3 Na+ [cytosol] + ADP [cytosol] + Phosphate [cytosol] + H+ [cytosol]

62. glycerol-3-phosphate acyltransferase (C14:0), EC 2.3.1.15
   Glycerol-3-phosphate + Myristoyl-ACP => 1-tetradecanoyl-sn-glycerol 3-phosphate + ACP  (cytosol)

63. 1-tetradecanoyl-sn-glycerol 3-phosphate O-acyltransferase (n-C14:0), EC 2.3.1.51
   1-tetradecanoyl-sn-glycerol 3-phosphate + H+ + Myristoyl-ACP => 1,2-ditetradecanoyl-sn-glycerol 3-phosphate + ACP  (cytosol)

64. Phosphatidate phosphatase (n-C14:0), EC 3.1.3.4
   1,2-ditetradecanoyl-sn-glycerol 3-phosphate + H2O => 1,2-Diacyl-sn-glycerol ditetradecanoyl + Phosphate + H+  (cytosol)

65. myristoyl-UDP-glucosyltransferase (monoglucosyl)
   UDP-glucose + 1,2-Diacyl-sn-glycerol ditetradecanoyl => UDP + Monoglucosyl-1,2 dimyristoylglycerol  (cytosol)

66. myristoyl-UDP-glucosyltransferase (diglucosyl)
   Monoglucosyl-1,2 dimyristoylglycerol + UDP-glucose => Diglucosyl-1,2 dimyristoylglycerol + UDP  (cytosol)

67. Lipid composition
   0.005 Phosphatidylglycerophosphate ditetradecanoyl + 0.005 Phosphatidylglycerol dioctadecanoyl + 0.005 Phosphatidylglycerophosphate dihexadecanoyl + 0.005 Diglucosyl-1,2 dipalmitoylglycerol + 0.005 Diglucosyl-1,2 dimyristoylglycerol + 0.005 Monoglucosyl-1,2 dipalmitoylglycerol + 0.005 Monoglucosyl-1,2 dimyristoylglycerol => Lipid  (cytosol)

68. CDP-diacylglycerol synthetase (n-C14:0), EC 2.7.7.41
   CTP + 1,2-ditetradecanoyl-sn-glycerol 3-phosphate => CDP-1,2-ditetradecanoylglycerol + PPi + H+  (cytosol)

69. Phosphatidylglycerol synthase (n-C14:0), EC 2.7.8.5
   Glycerol-3-phosphate + CDP-1,2-ditetradecanoylglycerol => CMP + Phosphatidylglycerophosphate ditetradecanoyl  (cytosol)

70. L-Aspartate:ammonia ligase (ADP-forming), EC 6.3.1.4
   ATP + NH3 + L-Aspartate => L-Asparagine + ADP + Phosphate + H+  (cytosol)

71. Ornithine Ketoacid Aminotransferase, EC 2.6.1.13
   Ornithine + p-hydroxyphenylpyruvate => L-Tyrosine + L-Glutamate5-semialdehyde  (cytosol)

72. Cofactor Pool
   0.005 Mn2+ + 0.005 Mg + 0.005 Ca2+ + 0.005 Cl- + 0.005 BIOT + 0.005 PAN + 0.005 Pyridoxol + 0.005 Folate + 0.005 Nicotinamide + 0.005 ABEE + 0.005 Riboflavin + 0.005 Thiamin + 0.005 Co2+ + 0.005 Na+ + 0.005 Fe2+ + 0.005 K+ + 0.005 Acetyl-CoA + 0.0005 CoA + 0.0005 FAD + 0.005 NAD + 0.005 NADH + 0.005 NADP + 0.005 NADPH + 0.005 ATP + 0.005 ADP + 0.5 Phosphate + 0.005 PPi + 0.005 GTP + 0.005 GDP => Cofactor Pool  (cytosol)

73. DNA replication
   dATP + 0.5 dCTP + TTP + 0.5 dGTP + 4 ATP + H2O => DNA replication + 4 ADP + 4 Phosphate + PPi  (cytosol)

74. RNA transcription
   0.5 CTP + 0.5 UTP + 2 ATP + 0.5 GTP + H2O => RNA transcription + 2 ADP + 2 Phosphate + PPi  (cytosol)

75. 4-amino-5-hydroxymethyl-2-methylpyrimidine synthetase
   H2O + AIR => 0.5 O2 + Phosphate + Glycolaldehyde + Toxopyrimidine  (cytosol)

76. Fatty Acid Biosynthesis (N-C18:0)
   16 NADPH + 15 H+ + Acetoacetyl-ACP + 7 Malonyl-acyl-carrierprotein- => 8 H2O + 16 NADP + 7 CO2 + 7 ACP + Octadecanoyl-ACP  (cytosol)

77. 1-octadecanoyl-sn-glycerol 3-phosphate O-acyltransferase (n-C18:0), EC 2.3.1.51
   1-octadecanoyl-sn-glycerol 3-phosphate + Octadecanoyl-ACP + 2 H+ => 1,2-dioctadecanoyl-sn-glycerol 3-phosphate + ACP  (cytosol)

78. CDP-diacylglycerol synthetase (n-C18:0), EC 2.7.7.41
   CTP + 1,2-dioctadecanoyl-sn-glycerol 3-phosphate => CDP-1,2-dioctadecanoylglycerol + PPi + H+  (cytosol)

79. Phosphatidylglycerol synthase (n-C18:0), EC 2.7.8.5
   Glycerol-3-phosphate + CDP-1,2-dioctadecanoylglycerol => CMP + Phosphatidylglycerophosphate dioctadecanoyl  (cytosol)

80. phosphatidylglycerol phosphate phosphatase (n-C18:0), EC 3.1.3.27
   Phosphatidylglycerophosphate dioctadecanoyl + H2O => Phosphate + H+ + Phosphatidylglycerol dioctadecanoyl  (cytosol)

81. glycerol-3-phosphate acyltransferase (C18:0), EC 2.3.1.15
   H+ + Glycerol-3-phosphate + Octadecanoyl-ACP => ACP + 1-octadecanoyl-sn-glycerol 3-phosphate  (cytosol)

82. glycerol-3-phosphate acyltransferase (C16:0), EC 2.3.1.15
   2 H+ + Glycerol-3-phosphate + Palmitoyl-ACP => ACP + 1-hexadecanoyl-sn-glycerol 3-phosphate  (cytosol)

83. 1-hexadecanoyl-sn-glycerol 3-phosphate O-acyltransferase (n-C16:0), EC 2.3.1.51
   1-hexadecanoyl-sn-glycerol 3-phosphate + Palmitoyl-ACP + H+ => 1,2-dihexadecanoyl-sn-glycerol 3-phosphate + ACP  (cytosol)

84. CDP-diacylglycerol synthetase (n-C16:0), EC 2.7.7.41
   CTP + 1,2-dihexadecanoyl-sn-glycerol 3-phosphate => PPi + H+ + CDP-1,2-dihexadecanoylglycerol  (cytosol)

85. Phosphatidylglycerol synthase (n-C16:0), EC 2.7.8.5
   CDP-1,2-dihexadecanoylglycerol + Glycerol-3-phosphate => Phosphatidylglycerophosphate dihexadecanoyl + CMP  (cytosol)

86. Phosphatidate phosphatase (n-C16:0), EC 3.1.3.4
   H2O + 1,2-dihexadecanoyl-sn-glycerol 3-phosphate => Phosphate + H+ + 1,2-Diacyl-sn-glycerol dihexadecanoyl  (cytosol)

87. palmitoyl-UDP-glucosyltransferase (monoglucosyl)
   1,2-Diacyl-sn-glycerol dihexadecanoyl + UDP-glucose => Monoglucosyl-1,2 dipalmitoylglycerol + UDP  (cytosol)

88. palmitoyl-UDP-glucosyltransferase (diglucosyl)
   UDP-glucose + Monoglucosyl-1,2 dipalmitoylglycerol => Diglucosyl-1,2 dipalmitoylglycerol + UDP  (cytosol)

89. Diphosphate:L-Serine O-Phosphotransferase, EC 2.7.1.80
   PPi + L-Serine => Phosphate + H+ + phosphoserine  (cytosol)

90. biotin carboxylase, EC 6.3.4.14
   Holo-[carboxylase] + ATP + H2CO3 <=> Carboxybiotin-carboxyl-carrier protein + ADP + Phosphate + H+  (cytosol)
   Genes: cjj:CJJ81176_1307

91. Acetyl-Coa Carboxylase (Biotin-Dependent), EC 6.4.1.2
   Acetyl-CoA + Carboxybiotin-carboxyl-carrier protein <=> Malonyl-CoA + Holo-[carboxylase]  (cytosol)
   Genes: cje:Cj0127c or cje:Cj0443

Genes: bcp:BLBCPU_438, dal:Dalk_2742, kst:KSMBR1_2007, cji:CJSA_1591, cjq:UC78_1189, rhj:HZY79_12550, fbl:Fbal_0446, ag:BAC00523, bic:LMTR13_09660, cjl:PJ17_04040, paco:AACT_2886, tjr:TherJR_1765, slac:SKTS_23530, had:CDV25_03565, caby:Cabys_1654, wen:wHa_01880, nam:NAMH_1049, lsd:EMK97_18055, hmr:Hipma_0333, dsf:UWK_03168, micg:GJV80_17860, tfr:BR63_17360, drm:Dred_1554, cje:Cj1400c, cjs:CJS3_0383, cad:Curi_c25190, ave:Arcve_1017, ahu:A6A40_03165, taz:TREAZ_1731, bju:BJ6T_83700, pmob:HG718_01310, cje:Cj0537, cje:Cj0536, cji:CJSA_0505, cjj:CJJ81176_0560, lagg:B0E33_10030, vei:Veis_0353, cje:Cj1633, cje:Cj0053c, hhy:Halhy_4875, shew:CKQ84_06780, sta:STHERM_c19760, nba:CUN60_05185, cjz:M635_02035, thet:F1847_00260, cth:Cthe_0605, cje:Cj0789, cje:Cj1439c, cjer:H730_06625, mmx:MmarC6_1451, cjs:CJS3_0564, cje:Cj0575, cje:Cj1268c, cjj:CJJ81176_1307, ara:Arad_0037, amac:MASE_09290, scot:HBA18_16695, mad:HP15_p187g91, sks:FCN78_13890, cje:Cj1598, tpi:TREPR_3204, cju:C8J_1303, lxl:KDY119_03249, cjd:JJD26997_0902, cjl:PJ17_09075, ppn:Palpr_1617, mdr:MDOR_23490, psf:PSE_3210, cjn:ICDCCJ07001_969, cje:Cj1096c, gme:Gmet_1922, atm:ANT_22050, mfo:Metfor_0144, hala:Hrd1104_02775, noh:G5V57_16060, csc:Csac_1641, meth:MBMB1_1731, cje:Cj0127c, cje:Cj0443, laca:LAC1533_1324, htq:FRZ44_11400, cje:Cj0780, cje:Cj1441c